# Cardiolipin Biosynthesis CL(8:0/i-12:0/16:0/20:0) (PW583250)

Organism: Bos taurus
Category: Metabolic
Propagated by homology from PW380088

## Description
Cardiolipin (CL) is an important component of the inner mitochondrial membrane where it constitutes about 20% of the total lipid composition. It is essential for the optimal function of numerous enzymes that are involved in mitochondrial energy metabolism (Wikipedia). Cardiolipin biosynthesis occurs mainly in the mitochondria, but there also exists an alternative synthesis route for CDP-diacylglycerol that takes place in the endoplasmic reticulum. This second route may supplement this pathway. All membrane-localized enzymes are coloured dark green in the image. First, dihydroxyacetone phosphate (or glycerone phosphate) from glycolysis is used by the cytosolic enzyme glycerol-3-phosphate dehydrogenase [NAD(+)] to synthesize sn-glycerol 3-phosphate. Second, the mitochondrial outer membrane enzyme glycerol-3-phosphate acyltransferase esterifies an acyl-group to the sn-1 position of sn-glycerol 3-phosphate to form 1-acyl-sn-glycerol 3-phosphate (lysophosphatidic acid or LPA). Third, the enzyme 1-acyl-sn-glycerol-3-phosphate acyltransferase converts LPA into phosphatidic acid (PA or 1,2-diacyl-sn-glycerol 3-phosphate) by esterifying an acyl-group to the sn-2 position of the glycerol backbone. PA is then transferred to the inner mitochondrial membrane to continue cardiolipin synthesis. Fourth, magnesium-dependent phosphatidate cytidylyltransferase catalyzes the conversion of PA into CDP-diacylglycerol. Fifth, CDP-diacylglycerol--glycerol-3-phosphate 3-phosphatidyltransferase synthesizes phosphatidylglycerophosphate (PGP). Sixth, phosphatidylglycerophosphatase and protein-tyrosine phosphatase dephosphorylates PGP to form phosphatidylglycerol (PG). Last, cardiolipin synthase catalyzes the synthesis of cardiolipin by transferring a phosphatidyl group from a second CDP-diacylglycerol to PG. It requires a divalent metal cation cofactor.

## Reactions among these elements
1. Dihydroxyacetone phosphate + NADH => Glycerol 3-phosphate + NAD; enzyme: Glycerol-3-phosphate dehydrogenase [NAD(+)], cytoplasmic (GPD1)
2. Octanoyl-CoA + Glycerol 3-phosphate => Coenzyme A + LysoPA(8:0/0:0); enzyme: Glycerol-3-phosphate acyltransferase (GNPAT)
3. LysoPA(8:0/0:0) + Isododecanoyl-CoA => Coenzyme A + PA(8:0/i-12:0); enzyme: 1-Acyl-sn-glycerol-3-phosphate acyltransferase epsilon

## Proteins
Glycerol-3-phosphate dehydrogenase [NAD(+)], cytoplasmic (GPD1, Q5EA88); Glycerol-3-phosphate dehydrogenase [NAD(+)], cytoplasmic (GPD1, Q2HJE6); Phosphatidate cytidylyltransferase 2 (CDS2, A0JNC1); CDP-diacylglycerol--glycerol-3-phosphate 3-phosphatidyltransferase, mitochondrial (PGS1, Q2KJ28); Glycerol-3-phosphate acyltransferase; 1-Acyl-sn-glycerol-3-phosphate acyltransferase epsilon; Phosphatidylglycerophosphatase and protein-tyrosine phosphatase 1; Cardiolipin synthase

## Genes in the diagram
GPAM, AGPAT4, PTPMT1, CRLS1

## Metabolites
CDP-DG(16:0/20:0); Coenzyme A; Cytidine monophosphate; Cytidine triphosphate; Dihydroxyacetone phosphate; Glycerol 3-phosphate; Hydrogen Ion; Isododecanoyl-CoA; LysoPA(8:0/0:0); NAD; NADH; Octanoyl-CoA; PA(8:0/i-12:0); PG(16:0/16:0); Phosphate; Pyrophosphate; Water